A KEGG organism pathway
Organism: Balearica regulorum gibbericeps (East African grey crowned-crane) (Eukaryotes > Animals > Birds > other Neoaves)
Derived from the reference map by orthology, which does not show that the pathway is active here.
Only part of this genome's gene assignments is listed here.

Reaction sequence 1
Step 1: alpha-D-Glucose => alpha-D-Glucose 6-phosphate. ATP + alpha-D-Glucose <=> ADP + alpha-D-Glucose 6-phosphate (R01786, EC 2.7.1.1). Catalysed by hexokinase: HK3 (104634208), HK1 (104636348), HK2 (104638278), HKDC1 (104643053). Alternatively: alpha-D-Glucose + ADP <=> alpha-D-Glucose 6-phosphate + AMP (R09085, EC 2.7.1.147). Catalysed by ADP-dependent glucokinase: ADPGK (104642389).
Step 2: alpha-D-Glucose 6-phosphate <=> D-Fructose 6-phosphate (R13199, EC 5.3.1.9). Catalysed by glucose-6-phosphate isomerase: GPI (104629639).
Step 3: D-Fructose 6-phosphate => D-Fructose 1,6-bisphosphate. ATP + D-Fructose 6-phosphate <=> ADP + D-Fructose 1,6-bisphosphate (R00756, EC 2.7.1.11). Catalysed by 6-phosphofructokinase 1: PFKP (104639601).
Step 4: D-Fructose 1,6-bisphosphate <=> Glycerone phosphate + D-Glyceraldehyde 3-phosphate (R01068, EC 4.1.2.13). Catalysed by fructose-bisphosphate aldolase, class I: ALDOC (104629354), ALDOB (104634012), ALDOA (104640544).
Step 5: Glycerone phosphate <=> D-Glyceraldehyde 3-phosphate. D-Glyceraldehyde 3-phosphate <=> Glycerone phosphate (R01015, EC 5.3.1.1). Catalysed by triosephosphate isomerase (TIM): TPI1 (104637277).
Step 6: D-Glyceraldehyde 3-phosphate <=> 3-Phospho-D-glyceroyl phosphate. D-Glyceraldehyde 3-phosphate + Orthophosphate + NAD+ <=> 3-Phospho-D-glyceroyl phosphate + NADH + H+ (R01061, EC 1.2.1.12). Catalysed by glyceraldehyde 3-phosphate dehydrogenase (phosphorylating): GAPDH (104630467).
Step 7: 3-Phospho-D-glyceroyl phosphate <=> 3-Phospho-D-glycerate. ATP + 3-Phospho-D-glycerate <=> ADP + 3-Phospho-D-glyceroyl phosphate (R01512, EC 2.7.2.3). Catalysed by phosphoglycerate kinase: PGK1 (104637149).
Step 8: 3-Phospho-D-glycerate <=> 2-Phospho-D-glycerate. 2-Phospho-D-glycerate <=> 3-Phospho-D-glycerate (R01518, EC 5.4.2.11). Catalysed by 2,3-bisphosphoglycerate-dependent phosphoglycerate mutase: PGAM1 (104629389).
Step 9: 2-Phospho-D-glycerate <=> Phosphoenolpyruvate. 2-Phospho-D-glycerate <=> Phosphoenolpyruvate + H2O (R00658, EC 4.2.1.11). Catalysed by enolase 1/2/3: ENO2 (104630063), ENO1 (104630394); enolase 4: ENO4 (104641134).
Step 10: Phosphoenolpyruvate => Pyruvate. ATP + Pyruvate <=> ADP + Phosphoenolpyruvate (R00200, EC 2.7.1.40). Catalysed by pyruvate kinase: PKM (104634593).

Reaction sequence 2
Step 1: beta-D-Glucose 6-phosphate => D-Glucono-1,5-lactone 6-phosphate. beta-D-Glucose 6-phosphate + NADP+ <=> D-Glucono-1,5-lactone 6-phosphate + NADPH + H+ (R02736, EC 1.1.1.363, 1.1.1.49). Catalysed by hexose-6-phosphate dehydrogenase: H6PD (104641001).
Step 2: D-Glucono-1,5-lactone 6-phosphate => 6-Phospho-D-gluconate. D-Glucono-1,5-lactone 6-phosphate + H2O <=> 6-Phospho-D-gluconate (R02035, EC 3.1.1.31). Catalysed by hexose-6-phosphate dehydrogenase: H6PD.
Step 3: 6-Phospho-D-gluconate => D-Ribulose 5-phosphate. 6-Phospho-D-gluconate + NADP+ <=> D-Ribulose 5-phosphate + CO2 + NADPH + H+ (R01528, EC 1.1.1.44). Catalysed by 6-phosphogluconate dehydrogenase: PGD (104629787). Alternatively: 6-Phospho-D-gluconate + NAD+ <=> D-Ribulose 5-phosphate + CO2 + NADH + H+ (R10221, EC 1.1.1.343). Catalysed by 6-phosphogluconate dehydrogenase: PGD.
Step 4: D-Ribulose 5-phosphate <=> D-Xylulose 5-phosphate (R01529, EC 5.1.3.1). Catalysed by ribulose-phosphate 3-epimerase: RPE (104634889).
Step 5: From the product of step 3: D-Ribulose 5-phosphate <=> D-Ribose 5-phosphate. D-Ribose 5-phosphate <=> D-Ribulose 5-phosphate (R01056, EC 5.3.1.6). Catalysed by ribose 5-phosphate isomerase A: RPIA (104639807).
Step 6: D-Ribose 5-phosphate + D-Xylulose 5-phosphate <=> Sedoheptulose 7-phosphate + D-Glyceraldehyde 3-phosphate. Sedoheptulose 7-phosphate + D-Glyceraldehyde 3-phosphate <=> D-Ribose 5-phosphate + D-Xylulose 5-phosphate (R01641, EC 2.2.1.1). Catalysed by transketolase: TKT (104629737).
Step 7: Sedoheptulose 7-phosphate + D-Glyceraldehyde 3-phosphate <=> D-Erythrose 4-phosphate + D-Fructose 6-phosphate (R08575, EC 2.2.1.2). Catalysed by transaldolase: TALDO1 (104630738).
Step 8: D-Erythrose 4-phosphate + D-Xylulose 5-phosphate <=> D-Fructose 6-phosphate + D-Glyceraldehyde 3-phosphate. D-Fructose 6-phosphate + D-Glyceraldehyde 3-phosphate <=> D-Erythrose 4-phosphate + D-Xylulose 5-phosphate (R01067, EC 2.2.1.1). Catalysed by transketolase: TKT.
Step 9: D-Fructose 6-phosphate <=> alpha-D-Glucose 6-phosphate. Reaction R13199 (GPI), as in step 2 of reaction sequence 1.
Step 10: alpha-D-Glucose 6-phosphate <=> beta-D-Glucose 6-phosphate (R02739, EC 5.3.1.9). Catalysed by glucose-6-phosphate isomerase: GPI.

Reaction sequence 3
Step 1: 2-Oxoglutarate + Enzyme N6-(lipoyl)lysine => [Dihydrolipoyllysine-residue succinyltransferase] S-succinyldihydrolipoyllysine. 2-Oxoglutarate + Thiamin diphosphate <=> 3-Carboxy-1-hydroxypropyl-ThPP + CO2 (R00621, EC 1.2.4.2). Catalysed by 2-oxoglutarate dehydrogenase E1 component: OGDH (104631895), OGDHL (104639390). Then: 3-Carboxy-1-hydroxypropyl-ThPP + Enzyme N6-(lipoyl)lysine <=> [Dihydrolipoyllysine-residue succinyltransferase] S-succinyldihydrolipoyllysine + Thiamin diphosphate (R03316, EC 1.2.4.2). Catalysed by 2-oxoglutarate dehydrogenase E1 component: OGDH, OGDHL. Alternatively: 2-Oxoglutarate + Enzyme N6-(lipoyl)lysine <=> [Dihydrolipoyllysine-residue succinyltransferase] S-succinyldihydrolipoyllysine + CO2 (R01700, EC 1.2.4.2). Catalysed by 2-oxoglutarate dehydrogenase E1 component: OGDH, OGDHL.
Step 2: [Dihydrolipoyllysine-residue succinyltransferase] S-succinyldihydrolipoyllysine => Succinyl-CoA + Enzyme N6-(dihydrolipoyl)lysine. Succinyl-CoA + Enzyme N6-(dihydrolipoyl)lysine <=> CoA + [Dihydrolipoyllysine-residue succinyltransferase] S-succinyldihydrolipoyllysine (R02570, EC 2.3.1.61). Catalysed by 2-oxoglutarate dehydrogenase E2 component (dihydrolipoamide succinyltransferase): DLST (104640838).
Step 3: Enzyme N6-(dihydrolipoyl)lysine => Enzyme N6-(lipoyl)lysine. Enzyme N6-(dihydrolipoyl)lysine + NAD+ <=> Enzyme N6-(lipoyl)lysine + NADH + H+ (R07618, EC 1.8.1.4). Catalysed by dihydrolipoyl dehydrogenase: DLD (104638967).
Step 4: Succinyl-CoA <=> Succinate. GTP + Succinate + CoA <=> GDP + Orthophosphate + Succinyl-CoA (R00432, EC 6.2.1.4). Catalysed by succinyl-CoA synthetase alpha subunit: SUCLG1 (104633071); succinyl-CoA synthetase beta subunit: SUCLG2 (104635530), SUCLA2 (104640685). Alternatively: ITP + Succinate + CoA <=> IDP + Orthophosphate + Succinyl-CoA (R00727, EC 6.2.1.4). Catalysed by succinyl-CoA synthetase alpha subunit: SUCLG1; succinyl-CoA synthetase beta subunit: SUCLG2, SUCLA2.
Step 5: Succinate <=> Fumarate. Quinone + Succinate <=> Hydroquinone + Fumarate (R02164, EC 1.3.5.1). Catalysed by succinate dehydrogenase (ubiquinone) flavoprotein subunit: SDHA (104629745); succinate dehydrogenase (ubiquinone) iron-sulfur subunit: SDHB (104630188); succinate dehydrogenase (ubiquinone) cytochrome b560 subunit: SDHC (104637331); succinate dehydrogenase (ubiquinone) membrane anchor subunit: SDHD (104631436).
Step 6: Fumarate <=> (S)-Malate. (S)-Malate <=> Fumarate + H2O (R01082, EC 4.2.1.2). Catalysed by fumarate hydratase, class II: FH (104629210).
Step 7: (S)-Malate <=> Oxaloacetate. (S)-Malate + NAD+ <=> Oxaloacetate + NADH + H+ (R00342, EC 1.1.1.37). Catalysed by malate dehydrogenase: MDH1 (104630254); malate dehydrogenase: MDH2 (104635666).

Reaction sequence 4
Step 1: 3-Phospho-D-glycerate => 3-Phosphonooxypyruvate. 3-Phospho-D-glycerate + NAD+ <=> 3-Phosphonooxypyruvate + NADH + H+ (R01513, EC 1.1.1.95). Catalysed by D-3-phosphoglycerate dehydrogenase / 2-oxoglutarate reductase: PHGDH (104638219).
Step 2: 3-Phosphonooxypyruvate => O-Phospho-L-serine. O-Phospho-L-serine + 2-Oxoglutarate <=> 3-Phosphonooxypyruvate + L-Glutamate (R04173, EC 2.6.1.52). Catalysed by phosphoserine aminotransferase: PSAT1 (104630227).
Step 3: O-Phospho-L-serine => L-Serine. O-Phospho-L-serine + H2O <=> L-Serine + Orthophosphate (R00582, EC 3.1.3.3). Catalysed by phosphoserine phosphatase: PSPH (104639152).

Reaction sequence 5 (genes listed for only part of it)
Step 1: CO2 + D-Ribulose 1,5-bisphosphate => 3-Phospho-D-glycerate. Reaction R00024.
Step 2: 3-Phospho-D-glycerate <=> 3-Phospho-D-glyceroyl phosphate. Reaction R01512 (PGK1), as in step 7 of reaction sequence 1.
Step 3: 3-Phospho-D-glyceroyl phosphate <=> D-Glyceraldehyde 3-phosphate. Reaction R01061 (GAPDH), as in step 6 of reaction sequence 1.
Step 4: D-Glyceraldehyde 3-phosphate <=> Glycerone phosphate. Reaction R01015 (TPI1), as in step 5 of reaction sequence 1.
Step 5: D-Glyceraldehyde 3-phosphate + Glycerone phosphate <=> D-Fructose 1,6-bisphosphate. Reaction R01068 (ALDOC, ALDOB, ALDOA), as in step 4 of reaction sequence 1.
Step 6: D-Fructose 1,6-bisphosphate => D-Fructose 6-phosphate. D-Fructose 1,6-bisphosphate + H2O <=> D-Fructose 6-phosphate + Orthophosphate (R00762, EC 3.1.3.11). Catalysed by fructose-1,6-bisphosphatase I: FBP2 (104642689), 104642691.
Step 7: D-Fructose 6-phosphate + D-Glyceraldehyde 3-phosphate <=> D-Erythrose 4-phosphate + D-Xylulose 5-phosphate. Reaction R01067 (TKT), as in step 8 of reaction sequence 2.
Step 8: D-Erythrose 4-phosphate + Glycerone phosphate => Sedoheptulose 1,7-bisphosphate. Sedoheptulose 1,7-bisphosphate <=> Glycerone phosphate + D-Erythrose 4-phosphate (R01829, EC 4.1.2.13). Catalysed by fructose-bisphosphate aldolase, class I: ALDOC, ALDOB, ALDOA.
Step 9: From the product of step 7: D-Erythrose 4-phosphate + D-Fructose 6-phosphate <=> Sedoheptulose 7-phosphate + D-Glyceraldehyde 3-phosphate. Reaction R08575 (TALDO1), as in step 7 of reaction sequence 2.
Step 10: From the product of step 8: Sedoheptulose 1,7-bisphosphate => Sedoheptulose 7-phosphate. Reaction R01845.
Step 11: Sedoheptulose 7-phosphate + D-Glyceraldehyde 3-phosphate <=> D-Ribose 5-phosphate + D-Xylulose 5-phosphate. Reaction R01641 (TKT), as in step 6 of reaction sequence 2.
Step 12: D-Ribose 5-phosphate <=> D-Ribulose 5-phosphate. Reaction R01056 (RPIA), as in step 5 of reaction sequence 2.
Step 13: From the product of step 11: D-Xylulose 5-phosphate <=> D-Ribulose 5-phosphate. Reaction R01529 (RPE), as in step 4 of reaction sequence 2.
Step 14: D-Ribulose 5-phosphate => D-Ribulose 1,5-bisphosphate. Reaction R01523.

Reaction sequence 6 (genes listed for only part of it)
Step 1: Acetyl-CoA + Oxaloacetate <=> Citrate. Reaction R00351.
Step 2: Citrate => Isocitrate. Citrate <=> cis-Aconitate + H2O (R01325, EC 4.2.1.3). Catalysed by aconitate hydratase: ACO2 (104629683), ACO1 (104640454). Then: Isocitrate <=> cis-Aconitate + H2O (R01900, EC 4.2.1.3). Catalysed by aconitate hydratase: ACO2, ACO1. Alternatively: Citrate <=> Isocitrate (R01324, EC 4.2.1.3). Catalysed by aconitate hydratase: ACO2, ACO1.
Step 3: Isocitrate => 2-Oxoglutarate. Isocitrate + NADP+ <=> Oxalosuccinate + NADPH + H+ (R01899, EC 1.1.1.42). Catalysed by isocitrate dehydrogenase: IDH1 (104630248). Then: Oxalosuccinate <=> 2-Oxoglutarate + CO2 (R00268, EC 1.1.1.42). Catalysed by isocitrate dehydrogenase: IDH1. Alternatively: Isocitrate + NADP+ <=> 2-Oxoglutarate + CO2 + NADPH + H+ (R00267, EC 1.1.1.42). Catalysed by isocitrate dehydrogenase: IDH1. Alternatively: Isocitrate + NAD+ <=> 2-Oxoglutarate + CO2 + NADH + H+ (R00709, EC 1.1.1.41). Catalysed by isocitrate dehydrogenase (NAD+): IDH3A (104629041), IDH3B (104637394).
Step 4: 2-Oxoglutarate + Enzyme N6-(lipoyl)lysine => [Dihydrolipoyllysine-residue succinyltransferase] S-succinyldihydrolipoyllysine. Reaction R00621 (OGDH, OGDHL), as in step 1 of reaction sequence 3. Then: Reaction R03316 (OGDH, OGDHL), as in step 1 of reaction sequence 3. Alternatively: Reaction R01700 (OGDH, OGDHL), as in step 1 of reaction sequence 3.
Step 5: [Dihydrolipoyllysine-residue succinyltransferase] S-succinyldihydrolipoyllysine => Succinyl-CoA + Enzyme N6-(dihydrolipoyl)lysine. Reaction R02570 (DLST), as in step 2 of reaction sequence 3.
Step 6: Enzyme N6-(dihydrolipoyl)lysine => Enzyme N6-(lipoyl)lysine. Reaction R07618 (DLD), as in step 3 of reaction sequence 3.
Step 7: Succinyl-CoA <=> Succinate. Reaction R00432 (SUCLG1, SUCLG2, SUCLA2), as in step 4 of reaction sequence 3. Alternatively: Reaction R00727 (SUCLG1, SUCLG2, SUCLA2), as in step 4 of reaction sequence 3.
Step 8: Succinate <=> Fumarate. Reaction R02164 (SDHA, SDHB, SDHC, SDHD), as in step 5 of reaction sequence 3.
Step 9: Fumarate <=> (S)-Malate. Reaction R01082 (FH), as in step 6 of reaction sequence 3.
Step 10: (S)-Malate <=> Oxaloacetate. Reaction R00342 (MDH1, MDH2), as in step 7 of reaction sequence 3.

Reaction sequence 7 (genes listed for only part of it)
Step 1: Propanoyl-CoA => Propenoyl-CoA. Electron-transferring flavoprotein + Propanoyl-CoA <=> Reduced electron-transferring flavoprotein + Propenoyl-CoA (R04432, EC 1.3.8.1). Catalysed by butyryl-CoA dehydrogenase: ACADS (104635703). Alternatively: Propanoyl-CoA + Oxygen <=> Propenoyl-CoA + Hydrogen peroxide (R12356, EC 1.3.3.6). Catalysed by acyl-CoA oxidase: ACOX1 (104639150), ABLIM2 (104642421).
Step 2: Propenoyl-CoA => 3-Hydroxypropionyl-CoA. Reaction R03045.
Step 3: 3-Hydroxypropionyl-CoA => 3-Hydroxypropanoate. 3-Hydroxypropanoate + CoA <=> 3-Hydroxypropionyl-CoA + H2O (R03158, EC 3.1.2.4). Catalysed by 3-hydroxyisobutyryl-CoA hydrolase: HIBCH (104640746).
Step 4: 3-Hydroxypropanoate => 3-Oxopropanoate. Reaction R01608.
Step 5: 3-Oxopropanoate => Acetyl-CoA. 3-Oxopropanoate + CoA + NAD+ <=> Acetyl-CoA + CO2 + NADH + H+ (R00705, EC 1.2.1.18, 1.2.1.27). Catalysed by malonate-semialdehyde dehydrogenase (acetylating) / methylmalonate-semialdehyde dehydrogenase: ALDH6A1 (104638372). Alternatively: 3-Oxopropanoate + CoA + NADP+ <=> Acetyl-CoA + CO2 + NADPH + H+ (R00706, EC 1.2.1.18). Catalysed by malonate-semialdehyde dehydrogenase (acetylating) / methylmalonate-semialdehyde dehydrogenase: ALDH6A1.

Reaction sequence 8 (genes listed for only part of it)
Step 1: Phosphoenolpyruvate => Oxaloacetate. Reaction R00345.
Step 2: Oxaloacetate <=> L-Aspartate. L-Aspartate + 2-Oxoglutarate <=> Oxaloacetate + L-Glutamate (R00355, EC 2.6.1.1). Catalysed by aspartate aminotransferase, cytoplasmic: GOT1 (104638033); aspartate aminotransferase, mitochondrial: GOT2 (104630098).
Step 3: L-Aspartate <=> Oxaloacetate. Reaction R00355 (GOT1, GOT2), as in step 2 of reaction sequence 8.
Step 4: Oxaloacetate <=> (S)-Malate. Reaction R00342 (MDH1, MDH2), as in step 7 of reaction sequence 3.
Step 5: (S)-Malate <=> Pyruvate. (S)-Malate + NAD+ <=> Pyruvate + CO2 + NADH + H+ (R00214, EC 1.1.1.38). Catalysed by malate dehydrogenase (oxaloacetate-decarboxylating): ME2 (104636643).
Step 6: Pyruvate <=> L-Alanine. L-Alanine + 2-Oxoglutarate <=> Pyruvate + L-Glutamate (R00258, EC 2.6.1.2). Catalysed by alanine transaminase: GPT2 (104630166).
Step 7: L-Alanine <=> Pyruvate. Reaction R00258 (GPT2), as in step 6 of reaction sequence 8.
Step 8: Pyruvate => Phosphoenolpyruvate. Reaction R00206.

Reaction sequence 9
Step 1: Propanoyl-CoA => (S)-Methylmalonyl-CoA. ATP + Propanoyl-CoA + HCO3- <=> ADP + Orthophosphate + (S)-Methylmalonyl-CoA (R01859, EC 6.4.1.3). Catalysed by propionyl-CoA carboxylase beta subunit: PCCB (104638808).
Step 2: (S)-Methylmalonyl-CoA => (R)-Methylmalonyl-CoA. (R)-Methylmalonyl-CoA <=> (S)-Methylmalonyl-CoA (R02765, EC 5.1.99.1). Catalysed by methylmalonyl-CoA/ethylmalonyl-CoA epimerase: MCEE (104631520).
Step 3: (R)-Methylmalonyl-CoA <=> Succinyl-CoA (R00833, EC 5.4.99.2). Catalysed by methylmalonyl-CoA mutase: MMUT (104642767).

Reaction sequence 10 (genes listed for only part of it)
Step 1: Glycine + Lipoylprotein <=> [Protein]-S8-aminomethyldihydrolipoyllysine + CO2 (R03425, EC 1.4.4.2). Catalysed by glycine cleavage system P protein (glycine dehydrogenase): GLDC (104639522).
Step 2: [Protein]-S8-aminomethyldihydrolipoyllysine + Tetrahydrofolate => Dihydrolipoylprotein + 5,10-Methylenetetrahydrofolate + Ammonia. Reaction R04125.
Step 3: Dihydrolipoylprotein => Lipoylprotein. Dihydrolipoylprotein + NAD+ <=> Lipoylprotein + NADH + H+ (R03815, EC 1.8.1.4). Catalysed by dihydrolipoyl dehydrogenase: DLD.
Step 4: From the substrate of step 2: Glycine + Tetrahydrofolate => Ammonia + 5,10-Methylenetetrahydrofolate. Glycine + Tetrahydrofolate + NAD+ <=> 5,10-Methylenetetrahydrofolate + Ammonia + CO2 + NADH + H+ (R01221, EC 1.4.1.27). Catalysed by glycine cleavage system P protein (glycine dehydrogenase): GLDC; dihydrolipoyl dehydrogenase: DLD; glycine cleavage system H protein: GCSH (104634510).

Further reactions
Acetoacetyl-CoA <=> Acetyl-CoA. 2 Acetyl-CoA <=> CoA + Acetoacetyl-CoA (R00238, EC 2.3.1.9). Catalysed by acetyl-CoA C-acetyltransferase: ACAT2 (104629977), ACAT1 (104630364).
(2S)-Ethylmalonyl-CoA <=> (2R)-Ethylmalonyl-CoA (R09979, EC 5.1.99.1). Catalysed by methylmalonyl-CoA/ethylmalonyl-CoA epimerase: MCEE.
Glycolate + Oxygen <=> Glyoxylate + Hydrogen peroxide (R00475, EC 1.1.3.15). Catalysed by (S)-2-hydroxy-acid oxidase: HAO1 (104635214), HAO2 (104641479).
Hydrogen peroxide => Oxygen. 2 Hydrogen peroxide <=> Oxygen + 2 H2O (R00009, EC 1.11.1.6). Catalysed by catalase: CAT (104634229).
Glycine => L-Serine. 5,10-Methylenetetrahydrofolate + Glycine + H2O <=> Tetrahydrofolate + L-Serine (R00945, EC 2.1.2.1). Catalysed by glycine hydroxymethyltransferase: SHMT2 (104639775), SHMT1 (104641211).
D-Glycerate => 2-Phospho-D-glycerate. D-Glycerate + ATP <=> 2-Phospho-D-glycerate + ADP (R08572, EC 2.7.1.165). Catalysed by glycerate 2-kinase: GLYCTK (104638378).
Acetate => Acetyl-CoA. ATP + Acetate + CoA <=> AMP + Diphosphate + Acetyl-CoA (R00235, EC 6.2.1.1). Catalysed by acetyl-CoA synthetase: 104633728, ACSS2 (104640295), ACSS1 (104642789).
(S)-Malate <=> Pyruvate + CO2. (S)-Malate + NADP+ <=> Pyruvate + CO2 + NADPH + H+ (R00216, EC 1.1.1.40). Catalysed by malate dehydrogenase (oxaloacetate-decarboxylating)(NADP+): ME1 (104630886), ME3 (104636770).
D-Ribose 5-phosphate <=> 5-Phospho-alpha-D-ribose 1-diphosphate. ATP + D-Ribose 5-phosphate <=> AMP + 5-Phospho-alpha-D-ribose 1-diphosphate (R01049, EC 2.7.6.1). Catalysed by ribose-phosphate pyrophosphokinase: PRPS2 (104631057).
2-Oxoglutarate <=> L-Glutamate. L-Glutamate + NADP+ + H2O <=> 2-Oxoglutarate + Ammonia + NADPH + H+ (R00248, EC 1.4.1.3). Catalysed by glutamate dehydrogenase (NAD(P)+): GLUD1 (104630400), 104636376.
Pyruvate => Acetyl-CoA. Pyruvate + CoA + NAD+ <=> Acetyl-CoA + CO2 + NADH + H+ (R00209, EC 1.2.1.104). Catalysed by pyruvate dehydrogenase E1 component subunit alpha: PDHA1 (104632542); pyruvate dehydrogenase E1 component subunit beta: PDHB (104642681); dihydrolipoyl dehydrogenase: DLD; pyruvate dehydrogenase E2 component (dihydrolipoyllysine-residue acetyltransferase): DLAT (104633193).
Butanoyl-CoA => Crotonoyl-CoA. Butanoyl-CoA + FAD <=> FADH2 + Crotonoyl-CoA (R01175, EC 1.3.3.6, 1.3.8.1). Catalysed by acyl-CoA oxidase: ACOX1, ABLIM2; butyryl-CoA dehydrogenase: ACADS.
2-Oxoglutarate => Succinyl-CoA. 2-Oxoglutarate + CoA + NAD+ <=> Succinyl-CoA + CO2 + NADH + H+ (R08549, EC 1.2.1.105). Catalysed by 2-oxoglutarate dehydrogenase E1 component: OGDH, OGDHL; dihydrolipoyl dehydrogenase: DLD; 2-oxoglutarate dehydrogenase E2 component (dihydrolipoamide succinyltransferase): DLST.
alpha-D-Glucose 6-phosphate <=> beta-D-Fructose 6-phosphate (R02740, EC 5.3.1.9). Catalysed by glucose-6-phosphate isomerase: GPI.
L-Serine => Ammonia + Pyruvate. L-Serine <=> Pyruvate + Ammonia (R00220, EC 4.3.1.19). Catalysed by threonine dehydratase: 104630806.
Ammonia => Carbamoyl phosphate. 2 ATP + Ammonia + CO2 + H2O <=> 2 ADP + Orthophosphate + Carbamoyl phosphate (R00149, EC 6.3.4.16). Catalysed by carbamoyl-phosphate synthase (ammonia): CPS1 (104643520).
D-Gluconic acid => 6-Phospho-D-gluconate. ATP + D-Gluconic acid <=> ADP + 6-Phospho-D-gluconate (R01737, EC 2.7.1.12). Catalysed by gluconokinase: IDNK (104631118).
Formaldehyde => Formate. S-Formylglutathione + H2O <=> Formate + Glutathione (R00527, EC 3.1.2.12). Catalysed by S-formylglutathione hydrolase: ESD (104635216).
Formaldehyde => Formate. S-(Hydroxymethyl)glutathione + NAD+ <=> S-Formylglutathione + NADH + H+ (R06983, EC 1.1.1.284). Catalysed by S-(hydroxymethyl)glutathione dehydrogenase / alcohol dehydrogenase: ADH5 (104641459).
D-Glucono-1,5-lactone => D-Gluconic acid. D-Glucono-1,5-lactone + H2O <=> D-Gluconic acid (R01519, EC 3.1.1.17). Catalysed by gluconolactonase: 104630436, 104630810.

Name of this pathway: Carbon metabolism - Balearica regulorum gibbericeps (East African grey crowned-crane)
KEGG pathway breg01200
Class: Pathway map

Modules complete in this genome
Serine biosynthesis, glycerate-3P => serine (M00020)
Citrate cycle, second carbon oxidation, 2-oxoglutarate => oxaloacetate (M00011)
Glycolysis, core module involving three-carbon compounds (M00002)
Pentose phosphate pathway (Pentose phosphate cycle) (M00004)
PRPP biosynthesis, ribose-5P => PRPP (M00005)
Pentose phosphate pathway, oxidative phase, glucose-6P => ribulose-5P (M00006)
Glycolysis (Embden-Meyerhof pathway), glucose => pyruvate (M00001)
Pentose phosphate pathway, non-oxidative phase, fructose-6P => ribose-5P (M00007)
Pyruvate oxidation, pyruvate => acetyl-CoA (M00307)
